Cardiolipin Biosynthesis CL(22:5(4Z,7Z,10Z,13Z,16Z)/22:5(7Z,10Z,13Z,16Z,19Z)/22:5(7Z,10Z,13Z,16Z,19Z)/20:5(5Z,8Z,11Z,14Z,17Z)) (SMP0255336)

Organism: Homo sapiens
Category: Metabolite Pathway / Metabolic

Summary:
Cardiolipin (CL) is an important component of the inner mitochondrial membrane where it constitutes about 20% of the total lipid composition. It is essential for the optimal function of numerous enzymes that are involved in mitochondrial energy metabolism (Wikipedia). Cardiolipin biosynthesis occurs mainly in the mitochondria, but there also exists an alternative synthesis route for CDP-diacylglycerol that takes place in the endoplasmic reticulum. This second route may supplement this pathway. All membrane-localized enzymes are coloured dark green in the image. First, dihydroxyacetone phosphate (or glycerone phosphate) from glycolysis is used by the cytosolic enzyme glycerol-3-phosphate dehydrogenase [NAD(+)] to synthesize sn-glycerol 3-phosphate. Second, the mitochondrial outer membrane enzyme glycerol-3-phosphate acyltransferase esterifies an acyl-group to the sn-1 position of sn-glycerol 3-phosphate to form 1-acyl-sn-glycerol 3-phosphate (lysophosphatidic acid or LPA). Third, the enzyme 1-acyl-sn-glycerol-3-phosphate acyltransferase converts LPA into phosphatidic acid (PA or 1,2-diacyl-sn-glycerol 3-phosphate) by esterifying an acyl-group to the sn-2 position of the glycerol backbone. PA is then transferred to the inner mitochondrial membrane to continue cardiolipin synthesis. Fourth, magnesium-dependent phosphatidate cytidylyltransferase catalyzes the conversion of PA into CDP-diacylglycerol. Fifth, CDP-diacylglycerol--glycerol-3-phosphate 3-phosphatidyltransferase synthesizes phosphatidylglycerophosphate (PGP). Sixth, phosphatidylglycerophosphatase and protein-tyrosine phosphatase dephosphorylates PGP to form phosphatidylglycerol (PG). Last, cardiolipin synthase catalyzes the synthesis of cardiolipin by transferring a phosphatidyl group from a second CDP-diacylglycerol to PG. It requires a divalent metal cation cofactor.

Reactions among these elements:
1. Dihydroxyacetone phosphate + NADH => Glycerol 3-phosphate + NAD; enzyme: Glycerol-3-phosphate dehydrogenase [NAD(+)], cytoplasmic (GPD1)
2. Osbondoyl-CoA + Glycerol 3-phosphate => Coenzyme A + LysoPA(22:5(4Z,7Z,10Z,13Z,16Z)/0:0); enzyme: Glycerol-3-phosphate acyltransferase (GPAM)
3. LysoPA(22:5(4Z,7Z,10Z,13Z,16Z)/0:0) + Clupanodonoyl-CoA => PA(22:5(4Z,7Z,10Z,13Z,16Z)/22:5(7Z,10Z,13Z,16Z,19Z)) + Coenzyme A; enzyme: 1-Acyl-sn-glycerol-3-phosphate acyltransferase epsilon (AGPAT5)
4. Cytidine triphosphate + PA(22:5(4Z,7Z,10Z,13Z,16Z)/22:5(7Z,10Z,13Z,16Z,19Z)) => Pyrophosphate + CDP-DG(22:5(4Z,7Z,10Z,13Z,16Z)/22:5(7Z,10Z,13Z,16Z,19Z)); enzyme: Phosphatidate cytidylyltransferase 2 (CDS2)
5. CDP-DG(22:5(4Z,7Z,10Z,13Z,16Z)/22:5(7Z,10Z,13Z,16Z,19Z)) + Glycerol 3-phosphate => PGP(22:5(4Z,7Z,10Z,13Z,16Z)/22:5(7Z,10Z,13Z,16Z,19Z)) + Cytidine monophosphate; enzyme: CDP-diacylglycerol--glycerol-3-phosphate 3-phosphatidyltransferase, mitochondrial (PGS1)

Proteins:
Glycerol-3-phosphate dehydrogenase [NAD(+)], cytoplasmic (GPD1, P21695); 1-Acyl-sn-glycerol-3-phosphate acyltransferase epsilon (AGPAT5, Q9NUQ2); Phosphatidate cytidylyltransferase 2 (CDS2, O95674); CDP-diacylglycerol--glycerol-3-phosphate 3-phosphatidyltransferase, mitochondrial (PGS1, Q32NB8); Phosphatidylglycerophosphatase and protein-tyrosine phosphatase 1 (PTPMT1, Q8WUK0); Cardiolipin synthase (CRLS1, Q9UJA2); Glycerol-3-phosphate acyltransferase

Genes in the diagram:
GPAM

Metabolites:
CDP-DG(22:5(4Z,7Z,10Z,13Z,16Z)/22:5(7Z,10Z,13Z,16Z,19Z)); Clupanodonoyl-CoA; Coenzyme A; Cytidine monophosphate; Cytidine triphosphate; Dihydroxyacetone phosphate; Glycerol 3-phosphate; Hydrogen Ion; LysoPA(22:5(4Z,7Z,10Z,13Z,16Z)/0:0); NAD; NADH; Osbondoyl-CoA; PA(22:5(4Z,7Z,10Z,13Z,16Z)/22:5(7Z,10Z,13Z,16Z,19Z)); PG(16:0/16:0); PGP(22:5(4Z,7Z,10Z,13Z,16Z)/22:5(7Z,10Z,13Z,16Z,19Z)); Phosphate; Pyrophosphate; Water

References:
PMID 16678169, PMID 21173190, PMID 22409430, PMID 16460752, PMID 24549054, PMID 7772607, PMID 14702039, PMID 17974005